One subsystem of bg11-EX_photon_e:95.61-control_28Context_Model (extrevaro/e-merlin), a genome-scale metabolic model of an organism or community that the file does not name: 1 reaction.
The model file names no subsystems; reactions are grouped by the subsystem or pathway that their identifiers have in BiGG, VMH, KEGG or MetaCyc, so a group may be only a fragment of its pathway.

Boundary reactions, cytosol, both ways: N1-(alpha-D-ribosyl)-5,6-dimethylbenzimidazole.

Subsystem: Intracellular source/sink